211880.31 (emmamglass/PATHGENN): Cyanoamino acid metabolism
Organism: Leptospira interrogans serovar Canicola
3 reactions and 2 genes.
The model file names no subsystems; reactions are grouped by the subsystem or pathway that their identifiers have in BiGG, VMH, KEGG or MetaCyc, so a group may be only a fragment of its pathway.
Gene identifiers with a prefix, such as lil:LA_2105, appear to be sequence matches in KEGG and can belong to other species.

reaction | equation | compartment | EC | gene rule | PMID
rxn02791_c: (5-Glutamyl)-peptide:amino-acid 5-glutamyltransferase | L-3-Cyanoalanine + L-Glutamate <=> gamma-Glutamyl-beta-cyanoalanine + H2O | cytosol | 2.3.2.2 | lil:LA_2105 | -
rxn15343_c: (R)-Prunasin beta-D-glucohydrolase | H2O + (R)-Prunasin <=> Mandelonitrile + ALPHA-D-GLUCOSE | cytosol | 3.2.1.118 | lxy:O159_27230 | -
rxn15387_c: amygdalin beta-glucosidase | (R)-Prunasin + ALPHA-D-GLUCOSE <=> (R)-Amygdalin + H2O | cytosol | 3.2.1.117 | lxy:O159_27230 | -

Genes: lil:LA_2105, lxy:O159_27230